iCN718 strain model 470.2928: Cysteine metabolism
Organism: Acinetobacter baumannii strain 470.2928
12 reactions and 10 genes.

- L Cystine C6H12N2O4S2 + H2O => Ammonium + Pyruvate + Thiocysteine in the cytosol. L-Cystine Lysteine-lyase (deaminating) (EC 4.4.1.1, 4.4.1.8, 4.4.1.), encoded by ABAYE0405.
- D-Cysteine + H2O <=> Hydrogen sulfide + Ammonium + Pyruvate in the cytosol. D-cysteine desulfhydrase (EC 4.4.1.15), encoded by ABAYE3037.
- O-Acetyl-L-serine + Hydrogen sulfide => Acetate + L-Cysteine + H+ in the cytosol. Cysteine synthase (EC 2.5.1.47, 2.5.1.65), encoded by ABAYE3184 or ABAYE3696.
- L-Cysteate + 2-Oxoglutarate <=> Acetate + L-Glutamate in the cytosol. ASPA1, encoded by ABAYE0951.
- L-Glutamate + Mercaptopyruvate => 2-Oxoglutarate + L-Cysteine in the cytosol. Cysteine transaminase (EC 2.6.1.1, 2.6.1.3), encoded by ABAYE0951.
- 3-Sulfino-L-alanine + 2-Oxoglutarate => 3-Sulfinopyruvate + L-Glutamate in the cytosol. ASPA2, encoded by ABAYE0951.
- L-Cysteine + H2O => Hydrogen sulfide + Ammonium + Pyruvate in the cytosol. Cysteine Desulfhydrase (EC 4.4.1.1, 4.4.1.28, 4.4.1.8), encoded by ABAYE0405.
- ATP C10H12N5O13P3 + L-Cysteine + TRNA(Cys) => AMP C10H12N5O7P + L-Cysteinyl-tRNA(Cys) + Diphosphate in the cytosol. Cysteinyl-tRNA synthetase (EC 6.1.1.15, 6.1.1.16), encoded by ABAYE2493.
- Acetyl-CoA + L-Serine <=> O-Acetyl-L-serine + CoA in the cytosol. Serine O-acetyltransferase (EC 2.3.1.30), encoded by ABAYE2191 or ABAYE2248.
- O-Acetyl-L-serine + Thiosulfate => Acetate + S-Sulfo-L-cysteine in the cytosol. O-acetyl-L-serine sulfhydrylase (EC 2.5.1.47), encoded by ABAYE3184 or ABAYE3696.
- O-Acetyl-L-serine + Reduced thioredoxin + Thiosulfate => Acetate + L-Cysteine + H+ + Sulfite + Oxidized thioredoxin in the cytosol. Cysteine synthase  Thiosulfate (EC 2.5.1.47, 2.5.1.49, 4.2.99.8), encoded by ABAYE3184 or ABAYE3696 or ABAYE0264.
- L-Serine => 2-Aminoacrylate + H2O in the cytosol. L-Serine hydro-lyase (EC 4.3.1.17), encoded by ABAYE2377.